One subsystem of GCF_964248465.1 (pascalaldo/bigg_models_data), a genome-scale metabolic model of an organism or community that the file does not name: 13 reactions and 28 genes.
The model file names no subsystems; reactions are grouped by the subsystem or pathway that their identifiers have in BiGG, VMH, KEGG or MetaCyc, so a group may be only a fragment of its pathway.

- Acetate + ATP ⇌ Acetyl phosphate + ADP in the cytosol. Acetate kinase (EC 2.7.2.1, 2.7.2.15), encoded by CLOINNGCF_964248465_13955.
- Acetyl-CoA + Phosphate ⇌ Acetyl phosphate + Coenzyme A in the cytosol. Phosphotransacetylase (EC 2.3.1.8), encoded by CLOINNGCF_964248465_03405.
- L-Lactate ⇌ D-Lactate in the cytosol. Lactate racemase (EC 5.1.2.1), encoded by CLOINNGCF_964248465_04145.
- D-Lactate + Nicotinamide adenine dinucleotide ⇌ H+ + Nicotinamide adenine dinucleotide - reduced + Pyruvate in the cytosol. D-lactate dehydrogenase (EC 1.1.1.28), encoded by CLOINNGCF_964248465_00875 or CLOINNGCF_964248465_10395.
- Coenzyme A + Pyruvate → Acetyl-CoA + Formate in the cytosol. Pyruvate formate lyase (EC 2.3.1.54), encoded by CLOINNGCF_964248465_12375 or CLOINNGCF_964248465_12380 or CLOINNGCF_964248465_15775 or CLOINNGCF_964248465_22050 or (CLOINNGCF_964248465_05490 and CLOINNGCF_964248465_06740) or (CLOINNGCF_964248465_05495 and CLOINNGCF_964248465_06855) or (CLOINNGCF_964248465_06860 and CLOINNGCF_964248465_15780) or (CLOINNGCF_964248465_12380 and CLOINNGCF_964248465_22050) or (CLOINNGCF_964248465_17950 and CLOINNGCF_964248465_17955).
- Acetaldehyde + Coenzyme A + Nicotinamide adenine dinucleotide ⇌ Acetyl-CoA + H+ + Nicotinamide adenine dinucleotide - reduced in the cytosol. Acetaldehyde dehydrogenase (acetylating) (EC 1.2.1.10), encoded by CLOINNGCF_964248465_02870 or CLOINNGCF_964248465_14535.
- ATP [cytosol] + H2O [cytosol] + Sodium [cytosol] → ADP [cytosol] + H+ [cytosol] + Sodium [extracellular space] + Phosphate [cytosol]. Sodium transport out via ABC system (EC 3.6.3.15, 3.6.3.7), encoded by CLOINNGCF_964248465_18965 or (CLOINNGCF_964248465_18765 and CLOINNGCF_964248465_18770 and CLOINNGCF_964248465_18775).
- H+ + Oxaloacetate → CO2 + Pyruvate in the cytosol. Oxaloacetate decarboxylase (EC 1.1.1.38, 1.1.1.40, 4.1.1.3), encoded by CLOINNGCF_964248465_13505.
- H2O + Methylglyoxal + Nicotinamide adenine dinucleotide → 2 H+ + Nicotinamide adenine dinucleotide - reduced + Pyruvate in the cytosol. PANO, encoded by CLOINNGCF_964248465_15305.
- Acetaldehyde + H+ + Nicotinamide adenine dinucleotide - reduced ⇌ Ethanol + Nicotinamide adenine dinucleotide in the cytosol. Alcohol dehydrogenase  reverse rxn  acetaldehyde   ethanol (EC 1.1.1.1, 1.1.1.71), encoded by CLOINNGCF_964248465_02870.
- Ethanol + Nicotinamide adenine dinucleotide ⇌ Acetaldehyde + H+ + Nicotinamide adenine dinucleotide - reduced in the cytosol. Alcohol dehydrogenase (ethanol) (EC 1.1.1.1, 1.1.1.71), encoded by CLOINNGCF_964248465_14535.
- Reduced glutathione + H+ + Methylglyoxal → S-lactoyl-glutathione in the cytosol. MLG, encoded by CLOINNGCF_964248465_07420 or CLOINNGCF_964248465_08490.
- H2O + S-lactoyl-glutathione → Reduced glutathione + 2 H+ + D-Lactate in the cytosol. SLGH, encoded by CLOINNGCF_964248465_01695.

Genes: CLOINNGCF_964248465_02870, CLOINNGCF_964248465_14535, CLOINNGCF_964248465_13955, CLOINNGCF_964248465_00875, CLOINNGCF_964248465_10395, CLOINNGCF_964248465_04145, CLOINNGCF_964248465_07420, CLOINNGCF_964248465_08490, CLOINNGCF_964248465_18965, CLOINNGCF_964248465_18765, CLOINNGCF_964248465_18770, CLOINNGCF_964248465_18775, CLOINNGCF_964248465_13505, CLOINNGCF_964248465_15305, CLOINNGCF_964248465_12375, CLOINNGCF_964248465_12380, CLOINNGCF_964248465_15775, CLOINNGCF_964248465_22050, CLOINNGCF_964248465_05490, CLOINNGCF_964248465_06740, CLOINNGCF_964248465_05495, CLOINNGCF_964248465_06855, CLOINNGCF_964248465_06860, CLOINNGCF_964248465_15780, CLOINNGCF_964248465_17950, CLOINNGCF_964248465_17955, CLOINNGCF_964248465_03405, CLOINNGCF_964248465_01695

Subsystem: Pyruvate metabolism